Starch and sucrose metabolism in Lacticaseibacillus paracasei subsp. paracasei ATCC 25302 = DSM 5622 = JCM 8130
Subsystem of Lactobacillus paracasei subsp. paracasei ATCC 25302 (Tjmoutinho/Lactobacillus), a genome-scale metabolic model of Lacticaseibacillus paracasei subsp. paracasei ATCC 25302 = DSM 5622 = JCM 8130. It holds 11 reactions and 15 genes.
The model file names no subsystems; reactions are grouped by the subsystem or pathway that their identifiers have in BiGG, VMH, KEGG or MetaCyc, so a group may be only a fragment of its pathway.

1. ATP:alpha-D-glucose-1-phosphate adenylyltransferase (rxn00695_c), EC 2.7.7.27
   ATP + Glucose-1-phosphate <-> PPi + ADPglucose  (cytosol)
   Genes: 525337_._3_._peg_._2170 and 525337_._3_._peg_._2171

2. alpha,alpha-Trehalose:orthophosphate beta-D-glucosyltransferase (rxn01966_c), EC 2.4.1.64
   Phosphate + TRHL <-> D-Glucose + beta-D-Glucose 1-phosphate  (cytosol)
   Genes: 525337_._3_._peg_._470

3. Maltose:phosphate 1-beta-D-glucosyltransferase (rxn01132_c), EC 2.4.1.8
   Phosphate + Maltose <-> D-Glucose + beta-D-Glucose 1-phosphate  (cytosol)
   Genes: 525337_._3_._peg_._470

4. alpha,alpha-Trehalose-6-phosphate phosphoglucohydrolase (rxn00606_c), EC 3.2.1.122, 3.2.1.93
   H2O + Trehalose 6-phosphate <-> D-Glucose + D-glucose-6-phosphate  (cytosol)
   Genes: 525337_._3_._peg_._1213 or 525337_._3_._peg_._2341

5. Maltodextrin glucosidase (maltotriose) (rxn05746_c), EC 2.4.1.8, 3.2.1.20
   H2O + Amylotriose <-> D-Glucose + Maltose  (cytosol)
   Genes: 525337_._3_._peg_._1818 or 525337_._3_._peg_._472 or 525337_._3_._peg_._496

6. maltose glucohydrolase (rxn00022_c), EC 3.2.1.20
   H2O + Maltose -> 2 D-Glucose  (cytosol)
   Genes: (525337_._3_._peg_._1818 or 525337_._3_._peg_._472 or 525337_._3_._peg_._496) or 525337_._3_._peg_._1211 or 525337_._3_._peg_._1830

7. beta-D-Glucose 1-phosphate 1,6-phosphomutase (rxn01967_c), EC 5.4.2.6
   beta-D-Glucose 1-phosphate <-> beta-D-Glucose 6-phosphate  (cytosol)
   Genes: 525337_._3_._peg_._469 or 525337_._3_._peg_._469

8. cellobiose glucohydrolase (rxn00020_c), EC 3.2.1.21
   H2O + CELB -> 2 beta-D-Glucose  (cytosol)
   Genes: 525337_._3_._peg_._1251 or 525337_._3_._peg_._2412

9. 3-phospho-D-glyceroyl-phosphate:alpha-D-glucose-1-phosphate 6-phosphotransferase (rxn01215_c), EC 2.7.1.106
   H+ + Glucose-1-phosphate + 1,3-Bisphospho-D-glycerate <-> 3-Phosphoglycerate + alpha-D-glucose-1,6-biphosphate  (cytosol)
   Genes: 525337_._3_._peg_._105

10. Maltose-6'-phosphate 6-phosphoglucohydrolase (rxn00607_c), EC 3.2.1.122
   H2O + maltose-6-phosphate -> D-Glucose + D-glucose-6-phosphate  (cytosol)
   Genes: 525337_._3_._peg_._2100

11. cellobiose glucohydrolase (rxn00222_c), EC 3.2.1.21, 3.2.1.74
   H2O + CELB -> 2 D-Glucose  (cytosol)
   Genes: 525337_._3_._peg_._1251 or 525337_._3_._peg_._2412

Genes: 525337_._3_._peg_._1818, 525337_._3_._peg_._472, 525337_._3_._peg_._496, 525337_._3_._peg_._1211, 525337_._3_._peg_._1830, 525337_._3_._peg_._2170, 525337_._3_._peg_._2171, 525337_._3_._peg_._470, 525337_._3_._peg_._1251, 525337_._3_._peg_._2412, 525337_._3_._peg_._105, 525337_._3_._peg_._469, 525337_._3_._peg_._1213, 525337_._3_._peg_._2341, 525337_._3_._peg_._2100